Glycerophospholipid metabolism in an organism or community that the file does not name
Subsystem of gapfilled_cpd10515_c0 (C-CoMP-STC/GEM-mit1002), a genome-scale metabolic model of an organism or community that the file does not name. It holds 5 reactions and 3 genes.
The model file names no subsystems; reactions are grouped by the subsystem or pathway that their identifiers have in BiGG, VMH, KEGG or MetaCyc, so a group may be only a fragment of its pathway.

1. sn-Glycero-3-phosphocholine glycerophosphohydrolase (rxn00758_c0), EC 3.1.4.2, 3.1.4.46
   H2O + Glycerophosphocholine -> H+ + Glycerol-3-phosphate + Choline  (cytosol)
   Genes: 478

2. sn-Glycerol-3-phosphate:NADP+ 2-oxidoreductase (rxn00612_c0), EC 1.1.1.94
   NADP + Glycerol-3-phosphate <-> NADPH + H+ + Glycerone-phosphate  (cytosol)
   Genes: 471

3. sn-Glycerol-3-phosphate:NAD+ 2-oxidoreductase (rxn00611_c0), EC 1.1.1.8, 1.1.1.94
   NAD + Glycerol-3-phosphate <-> NADH + H+ + Glycerone-phosphate  (cytosol)
   Genes: 471

4. sn-Glycerol-3-phosphate:(acceptor) 2-oxidoreductase (rxn00616_c0), EC 1.1.5.3, 1.1.99.5
   FAD + H+ + Glycerol-3-phosphate <-> Glycerone-phosphate + FADH2  (cytosol)
   Genes: 193

5. sn-Glycero-3-phosphoethanolamine glycerophosphohydrolase (rxn01073_c0), EC 3.1.4.2, 3.1.4.46
   H2O + Glycerophosphoethanolamine -> H+ + Glycerol-3-phosphate + Aminoethanol  (cytosol)
   Genes: 478